Alanine, aspartate and glutamate metabolism in Bacillus anthracis str. Ames
Subsystem of KBase model GCF_000007845.1, a genome-scale metabolic model of Bacillus anthracis str. Ames. It holds 15 reactions and 29 genes.
The model file names no subsystems; reactions are grouped by the subsystem or pathway that their identifiers have in BiGG, VMH, KEGG or MetaCyc, so a group may be only a fragment of its pathway.

1. (S)-1-pyrroline-5-carboxylate:NAD+ oxidoreductase (rxn00503_c0), EC 1.5.1.12
   2 H2O + NAD + 1-Pyrroline-5-carboxylate <=> NADH + L-Glutamate + H+  (cytosol)
   Genes: BA_0309

2. L-glutamine:D-fructose-6-phosphate isomerase (deaminating) (rxn00555_c0), EC 2.6.1.16
   L-Glutamine + D-fructose-6-phosphate <=> L-Glutamate + D-Glucosamine phosphate  (cytosol)
   Genes: BA_0159

3. L-Glutamate:NAD+ oxidoreductase (deaminating) (rxn00182_c0), EC 1.4.1.2, 1.4.1.3, 1.4.1.4
   H2O + NAD + L-Glutamate <=> NADH + NH3 + 2-Oxoglutarate + H+  (cytosol)
   Genes: BA_1511

4. 4-Aminobutanoate:2-oxoglutarate aminotransferase (rxn01204_c0), EC 2.6.1.19
   2-Oxoglutarate + GABA <=> L-Glutamate + 4-Oxobutanoate  (cytosol)
   Genes: BA_0325 and BA_4659

5. L-Glutamate:ammonia ligase (ADP-forming) (rxn00187_c0), EC 6.3.1.2
   ATP + NH3 + L-Glutamate => ADP + Phosphate + L-Glutamine + H+  (cytosol)
   Genes: BA_3833

6. L-Glutamine amidohydrolase (rxn00189_c0), EC 3.5.1.2, 3.5.1.38, 6.3.5.4
   H2O + L-Glutamine => NH3 + L-Glutamate  (cytosol)
   Genes: BA_0499 and BA_0498 and BA_3155

7. L-Aspartate:2-oxoglutarate aminotransferase (rxn00260_c0), EC 2.6.1.1
   2-Oxoglutarate + L-Aspartate <=> L-Glutamate + Oxaloacetate  (cytosol)
   Genes: BA_3886 and BA_1568 and BA_3062 and BA_1990

8. L-Glutamate:NADP+ oxidoreductase (transaminating) (rxn00085_c0), EC 1.4.1.13
   NADP + 2 L-Glutamate <=> NADPH + 2-Oxoglutarate + L-Glutamine + H+  (cytosol)
   Genes: BA_1255 and BA_2162 and BA_5516 and BA_0530 and BA_2756

9. L-Alanine:NAD+ oxidoreductase (deaminating) (rxn00278_c0), EC 1.4.1.1
   H2O + NAD + L-Alanine <=> NADH + NH3 + Pyruvate + H+  (cytosol)
   Genes: BA_0592 and BA_4873

10. L-Aspartic acid:oxygen oxidoreductase (deaminating) (rxn00262_c0), EC 1.4.3.16, 1.4.3.2
   H2O + O2 + L-Aspartate => NH3 + H2O2 + Oxaloacetate  (cytosol)
   Genes: BA_4662

11. 2-(Nomega-L-arginino)succinate arginine-lyase (fumarate-forming) (rxn00802_c0), EC 4.3.2.1
   L-Argininosuccinate <=> L-Arginine + Fumarate  (cytosol)
   Genes: BA_3604 and BA_4879

12. L-Aspartate ammonia-lyase (rxn00347_c0), EC 3.5.1.38, 4.3.1.1
   L-Aspartate <=> NH3 + Fumarate  (cytosol)
   Genes: BA_1800 and BA_3136 and BA_0609

13. L-Aspartate:ammonia ligase (AMP-forming) (rxn00340_c0), EC 6.3.1.1, 6.3.5.4
   ATP + NH3 + L-Aspartate => PPi + AMP + 2 H+ + L-Asparagine  (cytosol)
   Genes: BA_1808

14. L-Asparagine amidohydrolase (rxn00342_c0), EC 3.5.1.1, 3.5.1.38
   H2O + L-Asparagine => NH3 + L-Aspartate  (cytosol)
   Genes: BA_1516

15. L-Citrulline:L-aspartate ligase (AMP-forming) (rxn01434_c0), EC 6.3.4.5
   ATP + L-Aspartate + Citrulline <=> PPi + AMP + 2 H+ + L-Argininosuccinate  (cytosol)
   Genes: BA_4880

Genes: BA_4662, BA_3604, BA_4879, BA_1808, BA_0159, BA_0309, BA_1511, BA_0325, BA_4659, BA_3833, BA_0499, BA_0498, BA_3155, BA_0592, BA_4873, BA_3886, BA_1568, BA_3062, BA_1990, BA_4880, BA_1255, BA_2162, BA_5516, BA_0530, BA_2756, BA_1516, BA_1800, BA_3136, BA_0609